1639.993 (emmamglass/PATHGENN): Butanoate metabolism
Organism: Listeria monocytogenes
4 reactions and 6 genes.
The model file names no subsystems; reactions are grouped by the subsystem or pathway that their identifiers have in BiGG, VMH, KEGG or MetaCyc, so a group may be only a fragment of its pathway.
Gene identifiers with a prefix, such as lmo:lmo1370, appear to be sequence matches in KEGG and can belong to other species.

- ATP + Butyrate <-> ADP + Butanoylphosphate in the cytosol. Atp:Butanoate 1-Phosphotransferase (EC 2.7.2.7), encoded by lmo:lmo1370.
- Butyryl-CoA + Phosphate <-> Butanoylphosphate + CoA in the cytosol. Butanoyl-Coa:Phosphate Butanoyltransferase (EC 2.3.1.19), encoded by lmo:lmo1369 or cni:Calni_0776.
- H+ + (2S)-2-hydroxy-2-methyl-3-oxobutanoate -> (-)-acetoin + CO2 in the cytosol. (S)-2-Hydroxy-2-Methyl-3-Oxobutanoate Carboxy-Lyase (EC 4.1.1.5), encoded by lmo:lmo1992.
- Butanal + NAD + CoA <-> NADH + H+ + Butyryl-CoA in the cytosol. butanal dehydrogenase (EC 1.2.1.10, 1.2.1.57, 1.2.1.87), encoded by lmn:LM5578_1252 or lmt:LMRG_01332.

Genes: lmo:lmo1370, lmo:lmo1369, cni:Calni_0776, lmo:lmo1992, lmn:LM5578_1252, lmt:LMRG_01332